# Mismatch repair - Methanosarcina siciliae HI350
KEGG pathway msz03430
Organism: Methanosarcina siciliae HI350 (Prokaryotes > Archaea > Methanobacteriota > Methanosarcina)
Projected from a reference pathway through KEGG orthologs, so not all of it need apply to this organism.
Class: Genetic Information Processing > Replication and repair

[Genes]
- MSSIH_0422: DNA mismatch repair protein MutS [K03555]
- MSSIH_3891: DNA mismatch repair protein [K07456]
- MSSIH_0421: DNA mismatch repair protein MutL [K03572]
- MSSIH_2732: Phosphoesterase [K07462; EC 3.1.-.-]
- MSSIH_2045: Single-stranded-DNA-specific exonuclease RecJ [K07462; EC 3.1.-.-]
- MSSIH_0705: Single-stranded-DNA-specific exonuclease RecJ [K07462; EC 3.1.-.-]
- MSSIH_0079: DNA polymerase sliding clamp protein PCNA [K04802]
- MSSIH_0021: Replication factor A (ssDNA-binding protein) [K07466]
- MSSIH_2734: ATP-dependent DNA ligase [K10747; EC 6.5.1.1, 6.5.1.6, 6.5.1.7]
